Metabolic pathways - Sphingopyxis sp. USTB-05 (part 4 of 6)
KEGG pathway spus01100
Organism: Sphingopyxis sp. USTB-05 (Prokaryotes > Bacteria > Alphaproteobacteria > Sphingopyxis)
The steps and any description are KEGG's general ones. This genome's genes are matched to them by orthology.
Only part of this genome's gene assignments is listed here.

Pyrimidine deoxyribonucleotide biosynthesis, UDP => dTTP (module M00938, partly present)
Step 3: dUTP <=> dUMP. Reaction R02100.
Step 4: dUMP <=> dTMP. dUMP + 5,10-Methylenetetrahydrofolate <=> Dihydrofolate + dTMP (R02101, EC 2.1.1.45). Catalysed by thymidylate synthase: thyA (KEC45_09290).
Step 5: dTMP <=> dTDP. ATP + dTMP <=> ADP + dTDP (R02094, EC 2.7.4.9). Catalysed by dTMP kinase: tmk (KEC45_08520).
Step 6: dTDP <=> dTTP. ATP + dTDP <=> ADP + dTTP (R02093, EC 2.7.4.6). Catalysed by nucleoside-diphosphate kinase: ndk.

Ornithine-ammonia cycle (module M00978, partly present)
Step 1: Ammonia <=> L-Glutamine. ATP + L-Glutamate + Ammonia <=> ADP + Orthophosphate + L-Glutamine (R00253, EC 6.3.1.2). Catalysed by glutamine synthetase: KEC45_08080, KEC45_08095, glnA (KEC45_16270).
Step 2: L-Glutamine <=> Carbamoyl phosphate. 2 ATP + L-Glutamine + HCO3- + H2O <=> 2 ADP + Orthophosphate + L-Glutamate + Carbamoyl phosphate (R00575, EC 6.3.5.5). Catalysed by carbamoyl-phosphate synthase large subunit: carB (KEC45_13840); carbamoyl-phosphate synthase small subunit: carA (KEC45_13850).
Step 3: Carbamoyl phosphate <=> L-Citrulline. Reaction R01398 (argF), as in step 1 of module M00844.
Step 4: L-Citrulline <=> N-(L-Arginino)succinate. Reaction R01954 (KEC45_03115), as in step 2 of module M00844.
Step 5: N-(L-Arginino)succinate <=> L-Arginine. Reaction R01086 (argH), as in step 3 of module M00844.
Step 6: L-Arginine <=> CO2 + Ammonia. Reaction R13308.

Methylcitrate cycle (module M00982, partly present)
Step 1: Oxaloacetate + Propanoyl-CoA <=> 2-Methylcitrate. Reaction R00931.
Step 2: 2-Methylcitrate <=> 2-Methyl-trans-aconitate. Reaction R11263.
Step 3: 2-Methyl-trans-aconitate <=> (Z)-But-2-ene-1,2,3-tricarboxylate. Reaction R11264.
Step 4: (Z)-But-2-ene-1,2,3-tricarboxylate <=> (2S,3R)-3-Hydroxybutane-1,2,3-tricarboxylate. (2S,3R)-3-Hydroxybutane-1,2,3-tricarboxylate <=> (Z)-But-2-ene-1,2,3-tricarboxylate + H2O (R04425, EC 4.2.1.99). Catalysed by aconitate hydratase A / 2-methylisocitrate dehydratase: acnA.
Step 5: (2S,3R)-3-Hydroxybutane-1,2,3-tricarboxylate <=> Succinate. (2S,3R)-3-Hydroxybutane-1,2,3-tricarboxylate <=> Pyruvate + Succinate (R00409, EC 4.1.3.30). Catalysed by isocitrate/methylisocitrate lyase: KEC45_09970.
Step 6: Succinate <=> Fumarate. Reaction R02164 (sdhA, sdhC, sdhD), as in step 5 of module M00011.
Step 7: Fumarate <=> (S)-Malate. Reaction R01082 (KEC45_16140, fumC), as in step 6 of module M00011.
Step 8: (S)-Malate <=> Oxaloacetate. Reaction R00342 (mdh), as in step 6 of module M00012.

Tyrosine degradation, tyrosine => homogentisate (module M00044, partly present)
Step 1: L-Tyrosine <=> 3-(4-Hydroxyphenyl)pyruvate. L-Tyrosine + 2-Oxoglutarate <=> 3-(4-Hydroxyphenyl)pyruvate + L-Glutamate (R00734, EC 2.6.1.1, 2.6.1.57, 2.6.1.9). Catalysed by aspartate aminotransferase: KEC45_16100; histidinol-phosphate aminotransferase: hisC; aromatic-amino-acid transaminase: KEC45_02615.
Step 2: 3-(4-Hydroxyphenyl)pyruvate <=> Homogentisate. 3-(4-Hydroxyphenyl)pyruvate + Oxygen <=> Homogentisate + CO2 (R02521, EC 1.13.11.27). Catalysed by 4-hydroxyphenylpyruvate dioxygenase: hppD (KEC45_16985).
Step 3: Homogentisate <=> 4-Maleylacetoacetate. Reaction R02519.
Step 4: 4-Maleylacetoacetate <=> 4-Fumarylacetoacetate (R03181, EC 5.2.1.2). Catalysed by maleylacetoacetate isomerase: maiA (KEC45_01685), maiA (KEC45_09760).
Step 5: 4-Fumarylacetoacetate <=> Acetoacetate + Fumarate. Acetoacetate + Fumarate <=> 4-Fumarylacetoacetate + H2O (R01364, EC 3.7.1.2). Catalysed by fumarylacetoacetase: fahA (KEC45_02610); fumarylacetoacetate (FAA) hydrolase: KEC45_08115.

Pantothenate biosynthesis, valine/L-aspartate => pantothenate (module M00119, partly present)
Step 1: L-Valine <=> 3-Methyl-2-oxobutanoic acid. Reaction R01214 (KEC45_01270), as in step 5 of module M00019.
Step 2: 3-Methyl-2-oxobutanoic acid <=> 2-Dehydropantoate. 5,10-Methylenetetrahydrofolate + 3-Methyl-2-oxobutanoic acid + H2O <=> Tetrahydrofolate + 2-Dehydropantoate (R01226, EC 2.1.2.11). Catalysed by 3-methyl-2-oxobutanoate hydroxymethyltransferase: panB (KEC45_14690).
Step 3: 2-Dehydropantoate <=> (R)-Pantoate. (R)-Pantoate + NADP+ <=> 2-Dehydropantoate + NADPH + H+ (R02472, EC 1.1.1.169). Catalysed by 2-dehydropantoate 2-reductase: KEC45_06930.
Step 4: New starting compound: L-Aspartate <=> beta-Alanine. Reaction R00489.
Step 5: (R)-Pantoate + beta-Alanine <=> Pantothenate. ATP + (R)-Pantoate + beta-Alanine <=> AMP + Diphosphate + Pantothenate (R02473, EC 6.3.2.1). Catalysed by pantoate--beta-alanine ligase: panC (KEC45_18715).

Assimilatory sulfate reduction, sulfate => H2S (module M00176, partly present)
Step 1: Sulfate <=> Adenylyl sulfate. ATP + Sulfate <=> Diphosphate + Adenylyl sulfate (R00529, EC 2.7.7.4). Catalysed by bifunctional enzyme CysN/CysC: cysN (KEC45_07640); sulfate adenylyltransferase subunit 2: cysD (KEC45_07635).
Step 2: Adenylyl sulfate <=> 3'-Phosphoadenylyl sulfate. ATP + Adenylyl sulfate <=> ADP + 3'-Phosphoadenylyl sulfate (R00509, EC 2.7.1.25). Catalysed by bifunctional enzyme CysN/CysC: cysN.
Step 3: 3'-Phosphoadenylyl sulfate <=> Sulfite. Thioredoxin + 3'-Phosphoadenylyl sulfate <=> Thioredoxin disulfide + Sulfite + Adenosine 3',5'-bisphosphate (R02021, EC 1.8.4.8). Catalysed by phosphoadenosine phosphosulfate reductase: KEC45_06270.
Step 4: Sulfite <=> Hydrogen sulfide. Hydrogen sulfide + 3 NADP+ + 3 H2O <=> Sulfite + 3 NADPH + 3 H+ (R00858, EC 1.8.1.2). Catalysed by sulfite reductase (NADPH) hemoprotein beta-component: KEC45_06280.

Betaine degradation, bacteria, betaine => pyruvate (module M00975, partly present)
Step 1: Betaine <=> N,N-Dimethylglycine. Reaction R13016.
Step 2: N,N-Dimethylglycine <=> Sarcosine. Reaction R01564 or R01565 or R13028.
Step 3: Sarcosine <=> Glycine. Sarcosine + H2O + Oxygen <=> Glycine + Formaldehyde + Hydrogen peroxide (R00610, EC 1.5.3.1). Catalysed by sarcosine oxidase, subunit delta: KEC45_01745. Alternatively: Sarcosine + Tetrahydrofolate + Oxygen <=> Glycine + 5,10-Methylenetetrahydrofolate + Hydrogen peroxide (R12967, EC 1.5.3.24). Catalysed by sarcosine oxidase, subunit delta: KEC45_01745.
Step 4: Glycine <=> L-Serine. Reaction R00945 (KEC45_06020), as in step 1 of module M00346.
Step 5: L-Serine <=> Pyruvate. L-Serine <=> Pyruvate + Ammonia (R00220, EC 4.3.1.17, 4.3.1.19). Catalysed by L-serine dehydratase: KEC45_14410; threonine dehydratase: KEC45_08850, KEC45_14815.

Methionine degradation (module M00035, partly present)
Step 1: L-Methionine <=> S-Adenosyl-L-methionine. Orthophosphate + Diphosphate + S-Adenosyl-L-methionine <=> ATP + L-Methionine + H2O (R00177, EC 2.5.1.6). Catalysed by S-adenosylmethionine synthetase: metK (KEC45_16755).
Step 2: S-Adenosyl-L-methionine <=> S-Adenosyl-L-homocysteine. S-Adenosyl-L-methionine + DNA cytosine <=> S-Adenosyl-L-homocysteine + 5-Methylcytosine in DNA (R04858, EC 2.1.1.37). Catalysed by DNA (cytosine-5)-methyltransferase 1: KEC45_17490.
Step 3: S-Adenosyl-L-homocysteine <=> L-Homocysteine. S-Adenosyl-L-homocysteine + H2O <=> Adenosine + L-Homocysteine (R00192, EC 3.13.2.1). Catalysed by adenosylhomocysteinase: ahcY (KEC45_16350).
Step 4: L-Serine + L-Homocysteine <=> L-Cystathionine. Reaction R01290.

Pyrimidine ribonucleotide biosynthesis, UMP => UDP/UTP,CDP/CTP (module M00052, partly present)
Step 1: UMP <=> UDP. ATP + UMP <=> ADP + UDP (R00158, EC 2.7.4.22). Catalysed by uridylate kinase: pyrH (KEC45_13195).
Step 2: UDP <=> UTP. ATP + UDP <=> ADP + UTP (R00156, EC 2.7.4.6). Catalysed by nucleoside-diphosphate kinase: ndk.
Step 3: UTP <=> CTP. Reaction R00571 or R00573.
Step 4: CTP <=> CDP. ATP + CDP <=> ADP + CTP (R00570, EC 2.7.4.6). Catalysed by nucleoside-diphosphate kinase: ndk.

C1-unit interconversion, prokaryotes (module M00140, partly present)
Step 1: Tetrahydrofolate <=> 5,10-Methylenetetrahydrofolate. Reaction R00945 (KEC45_06020), as in step 1 of module M00346.
Step 2: 5,10-Methylenetetrahydrofolate <=> 5,10-Methenyltetrahydrofolate. 5,10-Methylenetetrahydrofolate + NADP+ <=> 5,10-Methenyltetrahydrofolate + NADPH (R01220, EC 1.5.1.5). Catalysed by methylenetetrahydrofolate dehydrogenase (NADP+) / methenyltetrahydrofolate cyclohydrolase: folD (KEC45_01345), folD (KEC45_20105).
Step 3: 5,10-Methenyltetrahydrofolate <=> 10-Formyltetrahydrofolate. 5,10-Methenyltetrahydrofolate + H2O <=> 10-Formyltetrahydrofolate + H+ (R01655, EC 3.5.4.9). Catalysed by methylenetetrahydrofolate dehydrogenase (NADP+) / methenyltetrahydrofolate cyclohydrolase: folD.
Step 4: 10-Formyltetrahydrofolate <=> Tetrahydrofolate. Reaction R00943.

NAD biosynthesis, aspartate => quinolinate => NAD (module M00115, partly present)
Step 1: L-Aspartate <=> Iminoaspartate. L-Aspartate + Oxygen <=> Iminoaspartate + Hydrogen peroxide (R00481, EC 1.4.3.16). Catalysed by L-aspartate oxidase: nadB (KEC45_20620).
Step 2: Iminoaspartate <=> Quinolinate. Quinolinate + 2 H2O + Orthophosphate <=> Iminoaspartate + Glycerone phosphate (R04292, EC 2.5.1.72). Catalysed by quinolinate synthase: nadA (KEC45_03020).
Step 3: Quinolinate <=> Nicotinate D-ribonucleotide. Nicotinate D-ribonucleotide + Diphosphate + CO2 <=> Quinolinate + 5-Phospho-alpha-D-ribose 1-diphosphate (R03348, EC 2.4.2.19). Catalysed by nicotinate-nucleotide pyrophosphorylase (carboxylating): nadC (KEC45_08245).
Step 4: Nicotinate D-ribonucleotide <=> Deamino-NAD+. Reaction R03005.
Step 5: Deamino-NAD+ <=> NAD+. Reaction R00189 or R00257.

Entner-Doudoroff pathway, glucose-6P => glyceraldehyde-3P + pyruvate (module M00008, partly present)
Step 1: beta-D-Glucose 6-phosphate <=> D-Glucono-1,5-lactone 6-phosphate. Reaction R02736 (zwf), as in step 1 of module M00004.
Step 2: D-Glucono-1,5-lactone 6-phosphate <=> 6-Phospho-D-gluconate. Reaction R02035.
Step 3: 6-Phospho-D-gluconate <=> 2-Dehydro-3-deoxy-6-phospho-D-gluconate. 6-Phospho-D-gluconate <=> 2-Dehydro-3-deoxy-6-phospho-D-gluconate + H2O (R02036, EC 4.2.1.12). Catalysed by phosphogluconate dehydratase: edd (KEC45_15120).
Step 4: 2-Dehydro-3-deoxy-6-phospho-D-gluconate <=> D-Glyceraldehyde 3-phosphate + Pyruvate (R05605, EC 4.1.2.14). Catalysed by 2-dehydro-3-deoxyphosphogluconate aldolase / (4S)-4-hydroxy-2-oxoglutarate aldolase: eda (KEC45_15115).

Isoleucine biosynthesis, pyruvate => 2-oxobutanoate (module M00535, partly present)
Step 1: Pyruvate <=> (R)-2-Methylmalate. Reaction R07399.
Step 2: (R)-2-Methylmalate <=> 2-Methylmaleate. (R)-2-Methylmalate <=> 2-Methylmaleate + H2O (R03896, EC 4.2.1.35). Catalysed by 3-isopropylmalate/(R)-2-methylmalate dehydratase large subunit: leuC; 3-isopropylmalate/(R)-2-methylmalate dehydratase small subunit: leuD.
Step 3: 2-Methylmaleate <=> D-erythro-3-Methylmalate. 2-Methylmaleate + H2O <=> D-erythro-3-Methylmalate (R03898, EC 4.2.1.35). Catalysed by 3-isopropylmalate/(R)-2-methylmalate dehydratase large subunit: leuC; 3-isopropylmalate/(R)-2-methylmalate dehydratase small subunit: leuD.
Step 4: D-erythro-3-Methylmalate <=> 2-Oxobutanoate. 2-Oxobutanoate + CO2 + NADH + H+ <=> D-erythro-3-Methylmalate + NAD+ (R00994, EC 1.1.1.85). Catalysed by 3-isopropylmalate dehydrogenase: leuB.

Thiamine biosynthesis, archaea, AIR (+ NAD+) => TMP/TPP (module M00896, partly present)
Step 1: Glycine + NAD+ <=> ADP-5-ethyl-4-methylthiazole-2-carboxylate. Reaction R12026.
Step 2: ADP-5-ethyl-4-methylthiazole-2-carboxylate <=> 2-(2-Carboxy-4-methylthiazol-5-yl)ethyl phosphate. Reaction R10711.
Step 3: New starting compound: Aminoimidazole ribotide <=> 4-Amino-2-methyl-5-(phosphooxymethyl)pyrimidine. Aminoimidazole ribotide + S-Adenosyl-L-methionine <=> 4-Amino-2-methyl-5-(phosphooxymethyl)pyrimidine + 5'-Deoxyadenosine + L-Methionine + Formate + CO (R03472, EC 4.1.99.17). Catalysed by phosphomethylpyrimidine synthase: thiC (KEC45_20340).
Step 4: 4-Amino-2-methyl-5-(phosphooxymethyl)pyrimidine <=> 4-Amino-5-hydroxymethyl-2-methylpyrimidine diphosphate. ATP + 4-Amino-2-methyl-5-(phosphooxymethyl)pyrimidine <=> ADP + 4-Amino-5-hydroxymethyl-2-methylpyrimidine diphosphate (R04509, EC 2.7.4.7). Catalysed by hydroxymethylpyrimidine/phosphomethylpyrimidine kinase: thiD (KEC45_09850).
Step 5: 4-Amino-5-hydroxymethyl-2-methylpyrimidine diphosphate + 2-(2-Carboxy-4-methylthiazol-5-yl)ethyl phosphate <=> Thiamin monophosphate. Reaction R10712.
Step 6: Thiamin monophosphate <=> Thiamin diphosphate. ATP + Thiamin monophosphate <=> ADP + Thiamin diphosphate (R00617, EC 2.7.4.16). Catalysed by thiamine-monophosphate kinase: thiL (KEC45_04415).

C10-C20 isoprenoid biosynthesis, bacteria (module M00364, partly present)
Step 1: Dimethylallyl diphosphate + Isopentenyl diphosphate <=> Geranyl diphosphate. Dimethylallyl diphosphate + Isopentenyl diphosphate <=> Diphosphate + Geranyl diphosphate (R01658, EC 2.5.1.1). Catalysed by farnesyl diphosphate synthase: KEC45_14625.
Step 2: Geranyl diphosphate + Isopentenyl diphosphate <=> trans,trans-Farnesyl diphosphate. Geranyl diphosphate + Isopentenyl diphosphate <=> Diphosphate + trans,trans-Farnesyl diphosphate (R02003, EC 2.5.1.10). Catalysed by farnesyl diphosphate synthase: KEC45_14625.
Step 3: trans,trans-Farnesyl diphosphate + Isopentenyl diphosphate <=> Geranylgeranyl diphosphate. Reaction R02061.

Acylglycerol degradation (module M00098, partly present)
Step 1: Triacylglycerol <=> 1,2-Diacyl-sn-glycerol. Triacylglycerol + H2O <=> 1,2-Diacyl-sn-glycerol + Fatty acid (R02250, EC 3.1.1.3). Catalysed by TAG lipase / steryl ester hydrolase / phospholipase A2 / LPA acyltransferase: KEC45_15095.
Step 2: 1,2-Diacyl-sn-glycerol <=> 1-Acylglycerol. 1,2-Diacyl-sn-glycerol + H2O <=> 1-Acylglycerol + Fatty acid (R02687, EC 3.1.1.3). Catalysed by TAG lipase / steryl ester hydrolase / phospholipase A2 / LPA acyltransferase: KEC45_15095.
Step 3: 1-Acylglycerol <=> Glycerol. Reaction R01351.

UDP-GalNAcA biosynthesis, UDP-GlcNAc => UDP-GalNAcA (module M01036, partly present)
Step 1: UDP-N-acetyl-alpha-D-glucosamine <=> UDP-N-acetyl-2-amino-2-deoxy-D-glucuronate. UDP-N-acetyl-alpha-D-glucosamine + 2 NAD+ + H2O <=> UDP-N-acetyl-2-amino-2-deoxy-D-glucuronate + 2 NADH + 2 H+ (R00421, EC 1.1.1.136). Catalysed by UDP-N-acetyl-D-glucosamine/UDP-N-acetyl-D-galactosamine dehydrogenase: tviB (KEC45_07305).
Step 2: UDP-N-acetyl-2-amino-2-deoxy-D-glucuronate <=> UDP-N-acetyl-D-galactosaminuronic acid. Reaction R08706.
Step 3: From the substrate of step 1: UDP-N-acetyl-alpha-D-glucosamine <=> UDP-N-acetyl-D-galactosamine. Reaction R00418.
Step 4: UDP-N-acetyl-D-galactosamine <=> UDP-N-acetyl-D-galactosaminuronic acid. UDP-N-acetyl-D-galactosamine + 2 NAD+ + H2O <=> UDP-N-acetyl-D-galactosaminuronic acid + 2 NADH + 2 H+ (R06894, EC 1.1.1.-). Catalysed by UDP-N-acetyl-D-glucosamine/UDP-N-acetyl-D-galactosamine dehydrogenase: tviB.

Dimethylsulfoniopropionate (DMSP) degradation, demethylation pathway, DMSP => methanethiol (module M00990, partly present)
Step 1: S,S-Dimethyl-beta-propiothetin <=> 3-(Methylthio)propanoate. Reaction R10333.
Step 2: 3-(Methylthio)propanoate <=> 3-(Methylthio)propanoyl-CoA. ATP + 3-(Methylthio)propanoate + CoA <=> AMP + Diphosphate + 3-(Methylthio)propanoyl-CoA (R10820, EC 6.2.1.44). Catalysed by 3-(methylthio)propionyl---CoA ligase: KEC45_03380, KEC45_03445, KEC45_04960, KEC45_10495.
Step 3: 3-(Methylthio)propanoyl-CoA <=> 3-(Methylthio)acryloyl-CoA. 3-(Methylthio)propanoyl-CoA + Acceptor <=> 3-(Methylthio)acryloyl-CoA + Reduced acceptor (R11130, EC 1.3.99.41). Catalysed by 3-(methylsulfanyl)propanoyl-CoA dehydrogenase: KEC45_07570, KEC45_14910.
Step 4: 3-(Methylthio)acryloyl-CoA <=> Methanethiol + Acetaldehyde. Reaction R10936.

UDP-MurNAc biosynthesis, anhMurNAc => UDP-MurNAc (module M00996, partly present)
Step 1: 1,6-Anhydro-N-acetyl-beta-muramate <=> N-Acetylmuramic acid 6-phosphate. Reaction R12755.
Step 2: N-Acetylmuramic acid 6-phosphate <=> N-Acetylmuramate. Reaction R11785.
Step 3: N-Acetylmuramate <=> N-Acetylmuramic acid alpha-1-phosphate. N-Acetylmuramate + ATP <=> N-Acetylmuramic acid alpha-1-phosphate + ADP (R11024, EC 2.7.1.221). Catalysed by N-acetylmuramate 1-kinase: KEC45_16335.
Step 4: N-Acetylmuramic acid alpha-1-phosphate <=> UDP-N-acetylmuramate. N-Acetylmuramic acid alpha-1-phosphate + UTP <=> UDP-N-acetylmuramate + Diphosphate (R11025, EC 2.7.7.99). Catalysed by N-acetyl-alpha-D-muramate 1-phosphate uridylyltransferase: KEC45_16330.

Further reactions
* (25R)-3alpha,7alpha,12alpha-Trihydroxy-5beta-cholestan-26-oyl-CoA <=> (25S)-3alpha,7alpha,12alpha-Trihydroxy-5beta-cholestan-26-oyl-CoA (R08734, EC 5.1.99.4). Catalysed by alpha-methylacyl-CoA racemase: KEC45_01900, KEC45_08580, KEC45_18140.
* (25R)-3alpha,7alpha-Dihydroxy-5beta-cholestanoyl-CoA <=> (25S)-3alpha,7alpha-Dihydroxy-5beta-cholestanoyl-CoA (R08739, EC 5.1.99.4). Catalysed by alpha-methylacyl-CoA racemase: KEC45_01900, KEC45_08580, KEC45_18140.
* Acetyl-CoA <=> Malonyl-CoA. ATP + Acetyl-CoA + HCO3- <=> ADP + Orthophosphate + Malonyl-CoA (R00742, EC 6.4.1.2). Catalysed by acetyl-CoA carboxylase, biotin carboxylase subunit: accC (KEC45_05520); acetyl-CoA carboxylase carboxyl transferase subunit alpha: KEC45_14205; acetyl-CoA carboxylase carboxyl transferase subunit beta: accD (KEC45_07785); acetyl-CoA carboxylase biotin carboxyl carrier protein: accB (KEC45_05525).
* 3-Hydroxypropionyl-CoA <=> Propenoyl-CoA. 3-Hydroxypropionyl-CoA <=> Propenoyl-CoA + H2O (R03045, EC 4.2.1.17). Catalysed by enoyl-CoA hydratase: KEC45_19935.
* 2-Hydroxy-2,4-pentadienoate <=> 4-Hydroxy-2-oxopentanoate. 2-Hydroxy-2,4-pentadienoate + H2O <=> 4-Hydroxy-2-oxopentanoate (R02601, EC 4.2.1.80). Catalysed by 2-keto-4-pentenoate hydratase: KEC45_02450, KEC45_03710, KEC45_19880.
* 4-Hydroxy-2-oxopentanoate <=> Pyruvate + Acetaldehyde. Acetaldehyde + Pyruvate <=> 4-Hydroxy-2-oxopentanoate (R00750, EC 4.1.3.39). Catalysed by 4-hydroxy 2-oxovalerate aldolase: dmpG (KEC45_03720).
* Acetaldehyde <=> Acetyl-CoA. Acetaldehyde + CoA + NAD+ <=> Acetyl-CoA + NADH + H+ (R00228, EC 1.2.1.10). Catalysed by acetaldehyde dehydrogenase: KEC45_03715.
* 3-Oxo-OPC8-CoA <=> OPC6-CoA. OPC6-CoA + Acetyl-CoA <=> CoA + 3-Oxo-OPC8-CoA (R07891, EC 2.3.1.16). Catalysed by acetyl-CoA acyltransferase: KEC45_00845, KEC45_01940, KEC45_16860.
* 3-Oxo-OPC6-CoA <=> OPC4-CoA. OPC4-CoA + Acetyl-CoA <=> CoA + 3-Oxo-OPC6-CoA (R07895, EC 2.3.1.16). Catalysed by acetyl-CoA acyltransferase: KEC45_00845, KEC45_01940, KEC45_16860.
* 3-Oxo-OPC4-CoA <=> (+)-7-Isojasmonic acid CoA. (+)-7-Isojasmonic acid CoA + Acetyl-CoA <=> CoA + 3-Oxo-OPC4-CoA (R07899, EC 2.3.1.16). Catalysed by acetyl-CoA acyltransferase: KEC45_00845, KEC45_01940, KEC45_16860.
* 2-Oxoglutarate <=> L-Glutamate. L-Glutamate + NADP+ + H2O <=> 2-Oxoglutarate + Ammonia + NADPH + H+ (R00248, EC 1.4.1.13, 1.4.1.4). Catalysed by glutamate dehydrogenase (NADP+): gdhA (KEC45_17385); glutamate synthase (NADPH) large chain: gltB (KEC45_13410); glutamate synthase (NADPH) small chain: KEC45_13400.
* 6-(Hydroxymethyl)-7,8-dihydropterin <=> 6-Hydroxymethyl-7,8-dihydropterin diphosphate. ATP + 6-(Hydroxymethyl)-7,8-dihydropterin <=> AMP + 6-Hydroxymethyl-7,8-dihydropterin diphosphate (R03503, EC 2.7.6.3). Catalysed by 2-amino-4-hydroxy-6-hydroxymethyldihydropteridine diphosphokinase: folK (KEC45_07495).
* 6-(Hydroxymethyl)-7,8-dihydropterin <=> Dihydropteroate. 6-(Hydroxymethyl)-7,8-dihydropterin + 4-Aminobenzoate <=> Dihydropteroate + H2O (R03066, EC 2.5.1.15). Catalysed by dihydropteroate synthase: folP (KEC45_09830).
* 6-Hydroxymethyl-7,8-dihydropterin diphosphate <=> Dihydropteroate. 6-Hydroxymethyl-7,8-dihydropterin diphosphate + 4-Aminobenzoate <=> Diphosphate + Dihydropteroate (R03067, EC 2.5.1.15). Catalysed by dihydropteroate synthase: folP.
* Dihydropteroate <=> Dihydrofolate. ATP + Dihydropteroate + L-Glutamate <=> ADP + Orthophosphate + Dihydrofolate (R02237, EC 6.3.2.12, 6.3.2.17). Catalysed by dihydrofolate synthase / folylpolyglutamate synthase: KEC45_07780.
* S-Adenosylmethioninamine <=> 5'-Methylthioadenosine. S-Adenosylmethioninamine + Putrescine <=> 5'-Methylthioadenosine + Spermidine (R01920, EC 2.5.1.16). Catalysed by spermidine synthase: KEC45_01765, KEC45_21325.
* 5'-Methylthioadenosine <=> 5-Methylthio-D-ribose. 5'-Methylthioadenosine + H2O <=> Adenine + 5-Methylthio-D-ribose (R01401, EC 3.2.2.9). Catalysed by adenosylhomocysteine nucleosidase: KEC45_00150.
* 5'-Methylthioadenosine <=> S-Methyl-5-thio-D-ribose 1-phosphate. 5'-Methylthioadenosine + Orthophosphate <=> Adenine + S-Methyl-5-thio-D-ribose 1-phosphate (R01402, EC 2.4.2.28). Catalysed by purine-nucleoside/S-methyl-5'-thioadenosine phosphorylase / adenosine deaminase: pgeF.
* 4-Methylthio-2-oxobutanoic acid <=> L-Methionine. 4-Methylthio-2-oxobutanoic acid + L-Glutamate <=> L-Methionine + 2-Oxoglutarate (R07396, EC 2.6.1.57). Catalysed by aromatic-amino-acid transaminase: KEC45_02615.
* 5-Oxopentanoate <=> Glutarate. 5-Oxopentanoate + NAD+ + H2O <=> Glutarate + NADH + H+ (R02401, EC 1.2.1.20). Catalysed by succinate-semialdehyde dehydrogenase / glutarate-semialdehyde dehydrogenase: KEC45_15615.
* Glutaryl-CoA <=> Crotonoyl-CoA. Glutaryl-CoA + Electron-transferring flavoprotein <=> Crotonoyl-CoA + Reduced electron-transferring flavoprotein + CO2 (R02488, EC 1.3.8.6). Catalysed by glutaryl-CoA dehydrogenase: KEC45_19440.
* Delta1-Piperideine-2-carboxylate <=> L-Pipecolate. L-Pipecolate + NADP+ <=> Delta1-Piperideine-2-carboxylate + NADPH + H+ (R02203, EC 1.5.1.21). Catalysed by delta1-piperideine-2-carboxylate reductase: KEC45_18605.
* L-2-Aminoadipate 6-semialdehyde <=> L-2-Aminoadipate (R13037). Catalysed by L-aminoadipate-semialdehyde dehydrogenase: KEC45_03420.
* Hydrogenobyrinate a,c diamide <=> Cob(II)yrinate a,c diamide. Hydrogenobyrinate a,c diamide + Cobalt ion + ATP + H2O <=> Cob(II)yrinate a,c diamide + Orthophosphate + ADP + H+ (R05227, EC 6.6.1.2). Catalysed by cobaltochelatase CobS: cobS (KEC45_03935); cobaltochelatase CobT: cobT (KEC45_03915).
* 2-Phosphoglycolate <=> Glycolate. 2-Phosphoglycolate + H2O <=> Glycolate + Orthophosphate (R01334, EC 3.1.3.18). Catalysed by phosphoglycolate phosphatase: KEC45_09730.
* Demethylmenaquinol <=> Menaquinol. Demethylmenaquinol + S-Adenosyl-L-methionine <=> Menaquinol + S-Adenosyl-L-homocysteine (R09736, EC 2.1.1.163). Catalysed by demethylmenaquinone methyltransferase / 2-methoxy-6-polyprenyl-1,4-benzoquinol methylase: KEC45_21860.
* trans-Cinnamate <=> cis-3-(3-Carboxyethenyl)-3,5-cyclohexadiene-1,2-diol. trans-Cinnamate + Oxygen + NADH + H+ <=> cis-3-(3-Carboxyethenyl)-3,5-cyclohexadiene-1,2-diol + NAD+ (R06783, EC 1.14.12.19). Catalysed by 3-phenylpropionate/trans-cinnamate dioxygenase ferredoxin reductase component: KEC45_13265.
* 4-Methylbenzyl alcohol <=> p-Tolualdehyde. 4-Methylbenzyl alcohol + NAD+ <=> p-Tolualdehyde + NADH + H+ (R05282, EC 1.1.1.90). Catalysed by aryl-alcohol dehydrogenase: KEC45_01955, KEC45_21565.
* 2-Methylbenzyl alcohol <=> 2-Methylbenzaldehyde. 2-Methylbenzyl alcohol + NAD+ <=> 2-Methylbenzaldehyde + NADH + H+ (R05348, EC 1.1.1.90). Catalysed by aryl-alcohol dehydrogenase: KEC45_01955, KEC45_21565.
* 3-Methylbenzyl alcohol <=> 3-Methylbenzaldehyde. 3-Methylbenzyl alcohol + NAD+ <=> 3-Methylbenzaldehyde + NADH + H+ (R05347, EC 1.1.1.90). Catalysed by aryl-alcohol dehydrogenase: KEC45_01955, KEC45_21565.
* Coproporphyrin III <=> Fe-coproporphyrin III. Fe-coproporphyrin III + 2 H+ <=> Coproporphyrin III + Fe2+ (R11329, EC 4.99.1.9). Catalysed by protoporphyrin/coproporphyrin ferrochelatase: hemH.
* L-Formylkynurenine <=> L-Kynurenine. L-Formylkynurenine + H2O <=> Formate + L-Kynurenine (R01959, EC 3.5.1.9). Catalysed by arylformamidase: kynB (KEC45_05900).
* 3-Hydroxy-L-kynurenine <=> 3-Hydroxyanthranilate. 3-Hydroxy-L-kynurenine + H2O <=> 3-Hydroxyanthranilate + L-Alanine (R02668, EC 3.7.1.3). Catalysed by kynureninase: kynU (KEC45_03550), kynU (KEC45_05905).
* L-Leucine <=> 4-Methyl-2-oxopentanoate. L-Leucine + 2-Oxoglutarate <=> 4-Methyl-2-oxopentanoate + L-Glutamate (R01090, EC 2.6.1.42). Catalysed by branched-chain amino acid aminotransferase: KEC45_01270.
* 4-Methyl-2-oxopentanoate + Thiamin diphosphate <=> 3-Methyl-1-hydroxybutyl-ThPP + CO2 (R07601, EC 1.2.4.4). Catalysed by 2-oxoisovalerate dehydrogenase E1 component subunit alpha: KEC45_09285.
* 3-Methyl-1-hydroxybutyl-ThPP + Enzyme N6-(lipoyl)lysine <=> [Dihydrolipoyllysine-residue (2-methylpropanoyl)transferase] S-(3-methylbutanoyl)dihydrolipoyllysine + Thiamin diphosphate (R07602, EC 1.2.4.4). Catalysed by 2-oxoisovalerate dehydrogenase E1 component subunit alpha: KEC45_09285.
* 3-Methylbutanoyl-CoA <=> 3-Methylcrotonyl-CoA. 3-Methylbutanoyl-CoA + FAD <=> 3-Methylcrotonyl-CoA + FADH2 (R04095, EC 1.3.8.7). Catalysed by acyl-CoA dehydrogenase: KEC45_07075, KEC45_08555, KEC45_08585, KEC45_10095, KEC45_13965, KEC45_14110, KEC45_16035, KEC45_19985, KEC45_20000, KEC45_20640.
* 3-Methylcrotonyl-CoA <=> 3-Methylglutaconyl-CoA. ATP + 3-Methylcrotonyl-CoA + HCO3- <=> ADP + Orthophosphate + 3-Methylglutaconyl-CoA (R04138, EC 6.4.1.4). Catalysed by 3-methylcrotonyl-CoA carboxylase alpha subunit: KEC45_07590.
* D-Fructose 6-phosphate <=> D-Mannose 6-phosphate. D-Mannose 6-phosphate <=> D-Fructose 6-phosphate (R00772, EC 5.3.1.8). Catalysed by mannose-6-phosphate isomerase: KEC45_02200.
* Oxaloacetate <=> L-Aspartate. L-Aspartate + 2-Oxoglutarate <=> Oxaloacetate + L-Glutamate (R00355, EC 2.6.1.1). Catalysed by aspartate aminotransferase: KEC45_16100.
* Glycine <=> 5-Aminolevulinate. Succinyl-CoA + Glycine <=> 5-Aminolevulinate + CoA + CO2 (R00830, EC 2.3.1.37). Catalysed by 5-aminolevulinate synthase: hemA (KEC45_08810), hemA (KEC45_21555).
* Indoleglycerol phosphate <=> Indole. Indoleglycerol phosphate <=> Indole + D-Glyceraldehyde 3-phosphate (R02340, EC 4.2.1.20). Catalysed by tryptophan synthase alpha chain: trpA; tryptophan synthase beta chain: trpB.
* Acetate <=> Acetyl-CoA. ATP + Acetate + CoA <=> AMP + Diphosphate + Acetyl-CoA (R00235, EC 6.2.1.1). Catalysed by acetyl-CoA synthetase: acs (KEC45_14295).
* D-Glucose 1-phosphate <=> UDP-glucose. UTP + D-Glucose 1-phosphate <=> Diphosphate + UDP-glucose (R00289, EC 2.7.7.9). Catalysed by UTP--glucose-1-phosphate uridylyltransferase: galU (KEC45_00915), galU (KEC45_13980).
* L-Gulonate <=> L-Gulono-1,4-lactone. L-Gulono-1,4-lactone + H2O <=> L-Gulonate (R02933, EC 3.1.1.17). Catalysed by gluconolactonase: KEC45_05010, KEC45_15625.
* 5,10-Methylenetetrahydrofolate <=> 5-Methyltetrahydrofolate. 5-Methyltetrahydrofolate + NAD+ <=> 5,10-Methylenetetrahydrofolate + NADH + H+ (R07168, EC 1.5.1.54). Catalysed by methylenetetrahydrofolate reductase (NADH): metF (KEC45_01205).
* 2-trans,6-trans-Farnesal <=> Farnesoic acid. 2-trans,6-trans-Farnesal + NAD+ + H2O <=> Farnesoic acid + NADH + H+ (R08146, EC 1.2.1.3). Catalysed by aldehyde dehydrogenase (NAD+): KEC45_01410, KEC45_16300.
* Carbamoyl phosphate <=> N-Carbamoyl-L-aspartate. Carbamoyl phosphate + L-Aspartate <=> Orthophosphate + N-Carbamoyl-L-aspartate (R01397, EC 2.1.3.2). Catalysed by aspartate carbamoyltransferase catalytic subunit: KEC45_11715.
* N-Carbamoyl-L-aspartate <=> (S)-Dihydroorotate. (S)-Dihydroorotate + H2O <=> N-Carbamoyl-L-aspartate (R01993, EC 3.5.2.3). Catalysed by dihydroorotase: KEC45_02180.
* Orotate + 5-Phospho-alpha-D-ribose 1-diphosphate <=> Orotidine 5'-phosphate. Orotidine 5'-phosphate + Diphosphate <=> Orotate + 5-Phospho-alpha-D-ribose 1-diphosphate (R01870, EC 2.4.2.10). Catalysed by orotate phosphoribosyltransferase: pyrE (KEC45_05740).
* Orotidine 5'-phosphate <=> UMP. Orotidine 5'-phosphate <=> UMP + CO2 (R00965, EC 4.1.1.23). Catalysed by orotidine-5'-phosphate decarboxylase: pyrF (KEC45_07810).
* L-Threonine <=> 2-Oxobutanoate. L-Threonine <=> 2-Oxobutanoate + Ammonia (R00996, EC 4.3.1.19). Catalysed by threonine dehydratase: KEC45_08850, KEC45_14815.
* (Gal)1 (GlcNAc)2 (S)1 <=> (Gal)1 (GlcNAc)1 (S)1. G13074 + H2O <=> G01391 + N-Acetyl-D-glucosamine (R07809, EC 3.2.1.52). Catalysed by hexosaminidase: KEC45_12635.
* (Gal)1 (GlcNAc)2 (S)2 <=> (Gal)1 (GlcNAc)1 (S)1. G13073 + H2O <=> G01391 + N-Acetyl-D-glucosamine 6-sulfate (R07810, EC 3.2.1.52). Catalysed by hexosaminidase: KEC45_12635.
* S-Adenosyl-L-homocysteine <=> S-Ribosyl-L-homocysteine. S-Adenosyl-L-homocysteine + H2O <=> S-Ribosyl-L-homocysteine + Adenine (R00194, EC 3.2.2.9). Catalysed by adenosylhomocysteine nucleosidase: KEC45_00150.
* (2R)-3-Sulfolactate <=> 3-Sulfopyruvate. (2R)-3-Sulfolactate + NAD+ <=> 3-Sulfopyruvate + NADH + H+ (R07136, EC 1.1.1.37). Catalysed by malate dehydrogenase: mdh.
* L-Arginine <=> L-Ornithine + Urea. L-Arginine + H2O <=> L-Ornithine + Urea (R00551, EC 3.5.3.1). Catalysed by arginase: speB (KEC45_12425).
* D-Glucuronate <=> D-Fructuronate (R01482, EC 5.3.1.12). Catalysed by glucuronate isomerase: uxaC (KEC45_19890).
* 3-Oxopropanoate <=> Acetyl-CoA. 3-Oxopropanoate + CoA + NAD+ <=> Acetyl-CoA + CO2 + NADH + H+ (R00705, EC 1.2.1.18, 1.2.1.27). Catalysed by malonate-semialdehyde dehydrogenase (acetylating) / methylmalonate-semialdehyde dehydrogenase: KEC45_19905.
* 3-Oxopropanoate <=> Acetyl-CoA. 3-Oxopropanoate + CoA + NADP+ <=> Acetyl-CoA + CO2 + NADPH + H+ (R00706, EC 1.2.1.18). Catalysed by malonate-semialdehyde dehydrogenase (acetylating) / methylmalonate-semialdehyde dehydrogenase: KEC45_19905.
* D-Galacturonate <=> D-Tagaturonate (R01983, EC 5.3.1.12). Catalysed by glucuronate isomerase: uxaC.
* N-Succinyl-L-glutamate 5-semialdehyde <=> N-Succinyl-L-glutamate. N-Succinyl-L-glutamate 5-semialdehyde + NAD+ + H2O <=> N-Succinyl-L-glutamate + NADH + H+ (R05049, EC 1.2.1.71). Catalysed by succinylglutamic semialdehyde dehydrogenase: astD (KEC45_06295).
* GTP <=> (8S)-3',8-Cyclo-7,8-dihydroguanosine 5'-triphosphate. GTP + S-Adenosyl-L-methionine + Reduced acceptor <=> (8S)-3',8-Cyclo-7,8-dihydroguanosine 5'-triphosphate + 5'-Deoxyadenosine + L-Methionine + Acceptor (R09394, EC 4.1.99.22). Catalysed by GTP 3',8-cyclase: moaA (KEC45_06580).
* (8S)-3',8-Cyclo-7,8-dihydroguanosine 5'-triphosphate <=> Precursor Z. (8S)-3',8-Cyclo-7,8-dihydroguanosine 5'-triphosphate + H2O <=> Precursor Z + Diphosphate (R11372, EC 4.6.1.17). Catalysed by cyclic pyranopterin monophosphate synthase: moaC (KEC45_08315).
* Molybdopterin <=> Adenylated molybdopterin. ATP + Molybdopterin <=> Diphosphate + Adenylated molybdopterin (R09726, EC 2.7.7.75). Catalysed by molybdopterin adenylyltransferase: moaB (KEC45_08960).
* 3-Aminopropanal <=> beta-Alanine. 3-Aminopropanal + NAD+ + H2O <=> beta-Alanine + NADH + H+ (R00904, EC 1.2.1.3). Catalysed by aldehyde dehydrogenase (NAD+): KEC45_01410, KEC45_16300.
* 8-Amino-7-(carboxyamino)nonanoate <=> Dethiobiotin. 8-Amino-7-(carboxyamino)nonanoate + ATP <=> Dethiobiotin + ADP + Orthophosphate (R12934, EC 6.3.3.3). Catalysed by dethiobiotin synthetase: bioD.
* L-Histidine <=> Hercynine. L-Histidine + 3 S-Adenosyl-L-methionine + H+ <=> Hercynine + 3 S-Adenosyl-L-homocysteine (R01169, EC 2.1.1.44). Catalysed by L-histidine Nalpha-methyltransferase: egtD (KEC45_20055).
* 1D-myo-Inositol 3-phosphate <=> myo-Inositol. 1D-myo-Inositol 3-phosphate + H2O <=> myo-Inositol + Orthophosphate (R01187, EC 3.1.3.25). Catalysed by myo-inositol-1(or 4)-monophosphatase: KEC45_09175, KEC45_15435.
* N4-Acetylaminobutanal <=> 4-Acetamidobutanoate. N4-Acetylaminobutanal + NAD+ + H2O <=> 4-Acetamidobutanoate + NADH + H+ (R05050, EC 1.2.1.3). Catalysed by aldehyde dehydrogenase (NAD+): KEC45_01410, KEC45_16300.
* sn-Glycerol 3-phosphate <=> 1-Acyl-sn-glycerol 3-phosphate. sn-Glycerol 3-phosphate + Acyl-CoA <=> 1-Acyl-sn-glycerol 3-phosphate + CoA (R00851, EC 2.3.1.15). Catalysed by glycerol-3-phosphate O-acyltransferase: KEC45_15105.
* 1-Acyl-sn-glycerol 3-phosphate <=> Phosphatidate. Phosphatidate + CoA <=> 1-Acyl-sn-glycerol 3-phosphate + Acyl-CoA (R02241, EC 2.3.1.51). Catalysed by 1-acyl-sn-glycerol-3-phosphate acyltransferase: KEC45_19485; TAG lipase / steryl ester hydrolase / phospholipase A2 / LPA acyltransferase: KEC45_15095.
* 2,5-Dioxopentanoate <=> 2-Oxoglutarate. 2,5-Dioxopentanoate + NADP+ + H2O <=> 2-Oxoglutarate + NADPH + H+ (R00264, EC 1.2.1.26, 1.2.1.3). Catalysed by aldehyde dehydrogenase (NAD+): KEC45_01410, KEC45_16300; 2,5-dioxopentanoate dehydrogenase: KEC45_03870, KEC45_18575.
* 4-Amino-5-hydroxymethyl-2-methylpyrimidine <=> 4-Amino-2-methyl-5-(phosphooxymethyl)pyrimidine. ATP + 4-Amino-5-hydroxymethyl-2-methylpyrimidine <=> ADP + 4-Amino-2-methyl-5-(phosphooxymethyl)pyrimidine (R03471, EC 2.7.1.49). Catalysed by hydroxymethylpyrimidine/phosphomethylpyrimidine kinase: thiD.
* delta-Carotene <=> alpha-Carotene (R06962, EC 5.5.1.19). Catalysed by lycopene beta-cyclase: crtY.
* Prephenate <=> 3-(4-Hydroxyphenyl)pyruvate. Prephenate + NAD+ <=> 3-(4-Hydroxyphenyl)pyruvate + CO2 + NADH + H+ (R01728, EC 1.3.1.12). Catalysed by cyclohexadieny/prephenate dehydrogenase: KEC45_19480.
* Succinate semialdehyde <=> Succinate. Succinate semialdehyde + NAD+ + H2O <=> Succinate + NADH + H+ (R00713, EC 1.2.1.16). Catalysed by succinate-semialdehyde dehydrogenase / glutarate-semialdehyde dehydrogenase: KEC45_15615.
